One subsystem of AGORA2 Enterococcus faecium E2560, a genome-scale metabolic model of Enterococcus faecium E2560, version 2.01: 18 reactions and 19 genes.

1. acetaldehyde dehydrogenase (acetylating), EC 1.2.1.10
   Acetaldehyde + CoA + NAD+ ⇌ Acetyl-CoA + H+ + NADH  (cytosol)
   Genes: OM7_RS13685
   MetaNetX MNXR353

2. Acetyl-CoA:carbon-dioxide ligase (ADP-forming), EC 6.4.1.2
   Acetyl-CoA + Carboxybiotin-carboxyl-carrier protein → Holocarboxylase (biotin covalent bound to Lys residue of apoC) + Malonyl-CoA  (cytosol)
   Genes: OM7_RS17115 and OM7_RS17110
   MetaNetX MNXR48676

3. Pyruvate-flavodoxin oxidoreductase (EC 1.2.7.-), EC 1.2.7.1
   Acetyl-CoA + CO2 + Reduced ferredoxin ⇌ CoA + Oxidized ferredoxin + H+ + Pyruvate  (cytosol)
   Genes: OM7_RS09400
   MetaNetX MNXR84837

4. D-Lactate Dehydrogenase, EC 1.1.1.28
   D-lactate + NAD+ ⇌ H+ + NADH + Pyruvate  (cytosol)
   Genes: OM7_RS11580
   Rhea 16372; KEGG R00704; MetaNetX MNXR101037

5. pyruvate formate lyase, EC 2.3.1.54
   CoA + Pyruvate → Acetyl-CoA + Formate  (cytosol)
   Genes: OM7_RS11760 or OM7_RS11755
   MetaNetX MNXR4175

6. phosphotransacetylase, EC 2.3.1.8
   Acetyl-CoA + phosphate ⇌ Acetyl phosphate + CoA  (cytosol)
   Genes: OM7_RS15665
   MetaNetX MNXR4502

7. acetate kinase, EC 2.7.2.1
   Acetate + ATP ⇌ Acetyl phosphate + ADP  (cytosol)
   Genes: OM7_RS18560
   MetaNetX MNXR390

8. pyruvate oxidase, EC 1.2.3.3
   H+ + O2 + phosphate + Pyruvate → Acetyl phosphate + CO2 + Hydrogen peroxide  (cytosol)
   Genes: OM7_RS18835
   MetaNetX MNXR4372

9. alcohol dehydrogenase (glycerol), EC 1.1.1.1
   D-Glyceraldehyde + H+ + NADH ⇌ Glycerol + NAD+  (cytosol)
   Genes: OM7_RS13685 or OM7_RS17730
   MetaNetX MNXR68334

10. Dihydroxyacetone phosphotransferase, EC 2.7.1.121
   glycerone + Phosphoenolpyruvate → Dihydroxyacetone phosphate + Pyruvate  (cytosol)
   Genes: OM7_RS14335 or OM7_RS14335 or OM7_RS14345 or OM7_RS14340
   MetaNetX MNXR1539

11. Methylglyoxal Synthase, EC 4.2.3.3
   Dihydroxyacetone phosphate → methylglyoxal + phosphate  (cytosol)
   Genes: OM7_RS17595
   Rhea 17940; KEGG R01016; MetaNetX MNXR101551

12. Lactoylglutathione Lyase, EC 4.4.1.5
   Reduced glutathione + methylglyoxal → (R)-S-lactoylglutathionate(1-)  (cytosol)
   Genes: OM7_RS07600
   Rhea 19072; KEGG R02530; MetaNetX MNXR100355

13. Hydroxyacylglutathione Hydrolase, EC 3.1.2.6
   H2O + (R)-S-lactoylglutathionate(1-) → Reduced glutathione + H+ + D-lactate  (cytosol)
   Genes: OM7_RS11225
   Rhea 25248; KEGG R01736; MetaNetX MNXR100353

14. D-Lactate dehydrogenase irreversible, EC 1.1.2.4, 1.1.2.5
   2 Ferricytochrome c + D-lactate → 2 Ferrocytochrome C + 2 H+ + Pyruvate  (cytosol)
   Genes: OM7_RS11580
   MetaNetX MNXR68632

15. D-lactate dehydrogenase, EC 1.1.2.4
   D-lactate + Ubiquinone-8 → Pyruvate + Ubiquinol-8  (cytosol)
   Genes: OM7_RS11580
   MetaNetX MNXR69308

16. L-Lactate dehydrogenase, irreversible
   2 Ferricytochrome c + L-lactate → 2 Ferrocytochrome C + 2 H+ + Pyruvate  (cytosol)
   Genes: OM7_RS10620 or OM7_RS19785

17. L-Lactate dehydrogenase (ubiquinone), EC 1.1.2.3
   L-lactate + Ubiquinone-8 → Pyruvate + Ubiquinol-8  (cytosol)
   Genes: OM7_RS19785 or OM7_RS10620
   MetaNetX MNXR55668

18. L-Lactate dehydrogenase (menaquinone), EC 1.1.2.3
   L-lactate + Menaquinone 8 → Menaquinol 8 + Pyruvate  (cytosol)
   Genes: OM7_RS19785 or OM7_RS10620
   MetaNetX MNXR69304

Subsystem: Pyruvate metabolism